Metabolic pathways - Metabacillus hrfriensis (part 2 of 5)
KEGG pathway mhrf01100
Organism: Metabacillus hrfriensis (Prokaryotes > Bacteria > Bacilli > Metabacillus)
Genes are placed on KEGG's reference pathway by orthology. The organism may not use every step.
Only part of this genome's gene assignments is listed here.

C5 isoprenoid biosynthesis, non-mevalonate pathway (module M00096, complete in this genome):
8. Isopentenyl diphosphate <=> Dimethylallyl diphosphate (R01123, EC 5.3.3.2). Catalysed by isopentenyl-diphosphate Delta-isomerase: fni (QLQ22_16730).

Gluconeogenesis, oxaloacetate => fructose-6P (module M00003, complete in this genome):
1. Oxaloacetate <=> Phosphoenolpyruvate. ATP + Oxaloacetate <=> ADP + Phosphoenolpyruvate + CO2 (R00341, EC 4.1.1.49). Catalysed by phosphoenolpyruvate carboxykinase (ATP): pckA (QLQ22_19835).
2. Phosphoenolpyruvate <=> 2-Phospho-D-glycerate. 2-Phospho-D-glycerate <=> Phosphoenolpyruvate + H2O (R00658, EC 4.2.1.11). Catalysed by enolase 1/2/3: eno (QLQ22_22760).
3. 2-Phospho-D-glycerate <=> 3-Phospho-D-glycerate (R01518, EC 5.4.2.12). Catalysed by 2,3-bisphosphoglycerate-independent phosphoglycerate mutase: gpmI (QLQ22_22765).
4. 3-Phospho-D-glycerate <=> 3-Phospho-D-glyceroyl phosphate. Reaction R01512.
5. 3-Phospho-D-glyceroyl phosphate <=> D-Glyceraldehyde 3-phosphate. D-Glyceraldehyde 3-phosphate + Orthophosphate + NAD+ <=> 3-Phospho-D-glyceroyl phosphate + NADH + H+ (R01061, EC 1.2.1.12). Catalysed by glyceraldehyde 3-phosphate dehydrogenase (phosphorylating): gap (QLQ22_22780).
6. D-Glyceraldehyde 3-phosphate <=> Glycerone phosphate (R01015, EC 5.3.1.1). Catalysed by triosephosphate isomerase (TIM): tpiA (QLQ22_22770).
7. Glycerone phosphate + D-Glyceraldehyde 3-phosphate <=> D-Fructose 1,6-bisphosphate. Reaction R01068.
8. D-Fructose 1,6-bisphosphate <=> D-Fructose 6-phosphate. D-Fructose 1,6-bisphosphate + H2O <=> D-Fructose 6-phosphate + Orthophosphate (R00762, EC 3.1.3.11). Catalysed by fructose-1,6-bisphosphatase II: glpX (QLQ22_24070).

Glycolysis (Embden-Meyerhof pathway), glucose => pyruvate (module M00001, complete in this genome):
1. alpha-D-Glucose <=> alpha-D-Glucose 6-phosphate. Reaction R01786 or R02189 or R09085.
2. alpha-D-Glucose 6-phosphate <=> D-Fructose 6-phosphate. Reaction R13199.
3. D-Fructose 6-phosphate <=> D-Fructose 1,6-bisphosphate. ATP + D-Fructose 6-phosphate <=> ADP + D-Fructose 1,6-bisphosphate (R00756, EC 2.7.1.11). Catalysed by 6-phosphofructokinase 1: pfkA (QLQ22_19165).
4. D-Fructose 1,6-bisphosphate <=> Glycerone phosphate + D-Glyceraldehyde 3-phosphate. Reaction R01068.
5. Glycerone phosphate <=> D-Glyceraldehyde 3-phosphate. Reaction R01015 (tpiA), as in step 6 of module M00003.
6. D-Glyceraldehyde 3-phosphate <=> 3-Phospho-D-glyceroyl phosphate. Reaction R01061 (gap), as in step 5 of module M00003.
7. 3-Phospho-D-glyceroyl phosphate <=> 3-Phospho-D-glycerate. Reaction R01512.
8. 3-Phospho-D-glycerate <=> 2-Phospho-D-glycerate. Reaction R01518 (gpmI), as in step 3 of module M00003.
9. 2-Phospho-D-glycerate <=> Phosphoenolpyruvate. Reaction R00658 (eno), as in step 2 of module M00003.
10. Phosphoenolpyruvate <=> Pyruvate. ATP + Pyruvate <=> ADP + Phosphoenolpyruvate (R00200, EC 2.7.1.40). Catalysed by pyruvate kinase: pyk (QLQ22_19160).

UDP-MurNAc biosynthesis, Fru-6P => UDP-MurNAc (module M00995, complete in this genome):
1. D-Fructose 6-phosphate <=> D-Glucosamine 6-phosphate. L-Glutamine + D-Fructose 6-phosphate <=> L-Glutamate + D-Glucosamine 6-phosphate (R00768, EC 2.6.1.16). Catalysed by glutamine---fructose-6-phosphate transaminase (isomerizing): glmS (QLQ22_01055).
2. D-Glucosamine 6-phosphate <=> alpha-D-Glucosamine 1-phosphate. alpha-D-Glucosamine 1-phosphate <=> D-Glucosamine 6-phosphate (R02060, EC 5.4.2.10). Catalysed by phosphoglucosamine mutase: glmM (QLQ22_01050).
3. alpha-D-Glucosamine 1-phosphate <=> N-Acetyl-alpha-D-glucosamine 1-phosphate. Acetyl-CoA + alpha-D-Glucosamine 1-phosphate <=> CoA + N-Acetyl-alpha-D-glucosamine 1-phosphate (R05332, EC 2.3.1.157). Catalysed by bifunctional UDP-N-acetylglucosamine pyrophosphorylase / glucosamine-1-phosphate N-acetyltransferase: glmU (QLQ22_00335).
4. N-Acetyl-alpha-D-glucosamine 1-phosphate <=> UDP-N-acetyl-alpha-D-glucosamine. UTP + N-Acetyl-alpha-D-glucosamine 1-phosphate <=> Diphosphate + UDP-N-acetyl-alpha-D-glucosamine (R00416, EC 2.7.7.23). Catalysed by bifunctional UDP-N-acetylglucosamine pyrophosphorylase / glucosamine-1-phosphate N-acetyltransferase: glmU.
5. UDP-N-acetyl-alpha-D-glucosamine <=> UDP-N-acetyl-3-(1-carboxyvinyl)-D-glucosamine. Reaction R00660.
6. UDP-N-acetyl-3-(1-carboxyvinyl)-D-glucosamine <=> UDP-N-acetylmuramate. UDP-N-acetylmuramate + NAD+ <=> UDP-N-acetyl-3-(1-carboxyvinyl)-D-glucosamine + NADH + H+ (R03191, EC 1.3.1.98). Catalysed by UDP-N-acetylmuramate dehydrogenase: murB (QLQ22_10520). Alternatively: UDP-N-acetylmuramate + NADP+ <=> UDP-N-acetyl-3-(1-carboxyvinyl)-D-glucosamine + NADPH + H+ (R03192, EC 1.3.1.98). Catalysed by UDP-N-acetylmuramate dehydrogenase: murB.

Shikimate pathway, phosphoenolpyruvate + erythrose-4P => chorismate (module M00022, complete in this genome):
1. Phosphoenolpyruvate + D-Erythrose 4-phosphate <=> 2-Dehydro-3-deoxy-D-arabino-heptonate 7-phosphate. Reaction R01826.
2. 2-Dehydro-3-deoxy-D-arabino-heptonate 7-phosphate <=> 3-Dehydroquinate. 2-Dehydro-3-deoxy-D-arabino-heptonate 7-phosphate <=> 3-Dehydroquinate + Orthophosphate (R03083, EC 4.2.3.4). Catalysed by 3-dehydroquinate synthase: aroB (QLQ22_16635).
3. 3-Dehydroquinate <=> 3-Dehydroshikimate. 3-Dehydroquinate <=> 3-Dehydroshikimate + H2O (R03084, EC 4.2.1.10). Catalysed by 3-dehydroquinate dehydratase II: aroQ (QLQ22_17570).
4. 3-Dehydroshikimate <=> Shikimate. Shikimate + NADP+ <=> 3-Dehydroshikimate + NADPH + H+ (R02413, EC 1.1.1.25). Catalysed by shikimate dehydrogenase: aroE (QLQ22_18235).
5. Shikimate <=> Shikimate 3-phosphate. Reaction R02412.
6. Shikimate 3-phosphate <=> 5-O-(1-Carboxyvinyl)-3-phosphoshikimate. Phosphoenolpyruvate + Shikimate 3-phosphate <=> Orthophosphate + 5-O-(1-Carboxyvinyl)-3-phosphoshikimate (R03460, EC 2.5.1.19). Catalysed by 3-phosphoshikimate 1-carboxyvinyltransferase: aroA (QLQ22_16585).
7. 5-O-(1-Carboxyvinyl)-3-phosphoshikimate <=> Chorismate. 5-O-(1-Carboxyvinyl)-3-phosphoshikimate <=> Chorismate + Orthophosphate (R01714, EC 4.2.3.5). Catalysed by chorismate synthase: aroC (QLQ22_04880), aroC (QLQ22_16640).

Guanine ribonucleotide biosynthesis, IMP => GDP,GTP (module M00050, complete in this genome):
1. IMP <=> Xanthosine 5'-phosphate. IMP + NAD+ + H2O <=> Xanthosine 5'-phosphate + NADH + H+ (R01130, EC 1.1.1.205). Catalysed by IMP dehydrogenase: guaB (QLQ22_00085).
2. Xanthosine 5'-phosphate <=> GMP. ATP + Xanthosine 5'-phosphate + Ammonia <=> AMP + Diphosphate + GMP (R01230, EC 6.3.5.2). Catalysed by GMP synthase (glutamine-hydrolysing): guaA (QLQ22_01725). Alternatively: ATP + Xanthosine 5'-phosphate + L-Glutamine + H2O <=> AMP + Diphosphate + GMP + L-Glutamate (R01231, EC 6.3.5.2). Catalysed by GMP synthase (glutamine-hydrolysing): guaA.
3. GMP <=> GDP. ATP + GMP <=> ADP + GDP (R00332, EC 2.7.4.8). Catalysed by guanylate kinase: gmk (QLQ22_10750).
4. GDP <=> GTP. ATP + GDP <=> ADP + GTP (R00330, EC 2.7.4.6). Catalysed by nucleoside-diphosphate kinase: ndk (QLQ22_16650).

Pentose phosphate pathway, non-oxidative phase, fructose-6P => ribose-5P (module M00007, complete in this genome):
1. D-Fructose 6-phosphate + D-Glyceraldehyde 3-phosphate <=> D-Erythrose 4-phosphate + D-Xylulose 5-phosphate (R01067, EC 2.2.1.1). Catalysed by transketolase: tkt (QLQ22_12105).
2. D-Erythrose 4-phosphate + D-Fructose 6-phosphate <=> Sedoheptulose 7-phosphate + D-Glyceraldehyde 3-phosphate. Sedoheptulose 7-phosphate + D-Glyceraldehyde 3-phosphate <=> D-Erythrose 4-phosphate + D-Fructose 6-phosphate (R08575, EC 2.2.1.2). Catalysed by transaldolase: fsa (QLQ22_24080).
3. Sedoheptulose 7-phosphate + D-Glyceraldehyde 3-phosphate <=> D-Ribose 5-phosphate + D-Xylulose 5-phosphate (R01641, EC 2.2.1.1). Catalysed by transketolase: tkt.
4. D-Xylulose 5-phosphate <=> D-Ribulose 5-phosphate. D-Ribulose 5-phosphate <=> D-Xylulose 5-phosphate (R01529, EC 5.1.3.1). Catalysed by ribulose-phosphate 3-epimerase: rpe (QLQ22_10805).
5. D-Ribulose 5-phosphate <=> D-Ribose 5-phosphate. D-Ribose 5-phosphate <=> D-Ribulose 5-phosphate (R01056, EC 5.3.1.6). Catalysed by ribose 5-phosphate isomerase A: rpiA (QLQ22_13140); ribose 5-phosphate isomerase B: rpiB (QLQ22_23995).

Histidine degradation, histidine => N-formiminoglutamate => glutamate (module M00045, complete in this genome):
1. L-Histidine <=> Urocanate. L-Histidine <=> Urocanate + Ammonia (R01168, EC 4.3.1.3). Catalysed by histidine ammonia-lyase: hutH (QLQ22_22245).
2. Urocanate <=> 4-Imidazolone-5-propanoate. 4-Imidazolone-5-propanoate <=> Urocanate + H2O (R02914, EC 4.2.1.49). Catalysed by urocanate hydratase: hutU (QLQ22_22240).
3. 4-Imidazolone-5-propanoate <=> N-Formimino-L-glutamate. 4-Imidazolone-5-propanoate + H2O <=> N-Formimino-L-glutamate (R02288, EC 3.5.2.7). Catalysed by imidazolonepropionase: hutI (QLQ22_22235).
4. N-Formimino-L-glutamate <=> N-Formyl-L-glutamate. Reaction R02286.
5. N-Formyl-L-glutamate <=> L-Glutamate. Reaction R00525.
Alternative to steps 4-5: N-Formimino-L-glutamate <=> L-Glutamate. N-Formimino-L-glutamate + H2O <=> L-Glutamate + Formamide (R02285, EC 3.5.3.8). Catalysed by formiminoglutamase: hutG (QLQ22_22230).

Pantothenate biosynthesis, valine/L-aspartate => pantothenate (module M00119, complete in this genome):
1. L-Valine <=> 3-Methyl-2-oxobutanoic acid. Reaction R01214 (ilvE), as in step 5 of module M00019.
2. 3-Methyl-2-oxobutanoic acid <=> 2-Dehydropantoate. 5,10-Methylenetetrahydrofolate + 3-Methyl-2-oxobutanoic acid + H2O <=> Tetrahydrofolate + 2-Dehydropantoate (R01226, EC 2.1.2.11). Catalysed by 3-methyl-2-oxobutanoate hydroxymethyltransferase: panB (QLQ22_16485).
3. 2-Dehydropantoate <=> (R)-Pantoate. Reaction R02472.
4. New starting compound: L-Aspartate <=> beta-Alanine. L-Aspartate <=> beta-Alanine + CO2 (R00489, EC 4.1.1.11). Catalysed by aspartate 1-decarboxylase: panD (QLQ22_16475).
5. (R)-Pantoate + beta-Alanine <=> Pantothenate. ATP + (R)-Pantoate + beta-Alanine <=> AMP + Diphosphate + Pantothenate (R02473, EC 6.3.2.1). Catalysed by pantoate--beta-alanine ligase: panC (QLQ22_16480).

Thiamine salvage pathway, HMP/HET => TMP (module M00899, complete in this genome):
1. 5-(2-Hydroxyethyl)-4-methylthiazole <=> 4-Methyl-5-(2-phosphooxyethyl)thiazole. ATP + 5-(2-Hydroxyethyl)-4-methylthiazole <=> ADP + 4-Methyl-5-(2-phosphooxyethyl)thiazole (R04448, EC 2.7.1.50). Catalysed by hydroxyethylthiazole kinase: thiM (QLQ22_13715).
2. New starting compound: 4-Amino-5-hydroxymethyl-2-methylpyrimidine <=> 4-Amino-2-methyl-5-(phosphooxymethyl)pyrimidine. ATP + 4-Amino-5-hydroxymethyl-2-methylpyrimidine <=> ADP + 4-Amino-2-methyl-5-(phosphooxymethyl)pyrimidine (R03471, EC 2.7.1.49). Catalysed by hydroxymethylpyrimidine/phosphomethylpyrimidine kinase: thiD (QLQ22_13710).
3. 4-Amino-2-methyl-5-(phosphooxymethyl)pyrimidine <=> 4-Amino-5-hydroxymethyl-2-methylpyrimidine diphosphate. ATP + 4-Amino-2-methyl-5-(phosphooxymethyl)pyrimidine <=> ADP + 4-Amino-5-hydroxymethyl-2-methylpyrimidine diphosphate (R04509, EC 2.7.4.7). Catalysed by hydroxymethylpyrimidine/phosphomethylpyrimidine kinase: thiD.
4. 4-Amino-5-hydroxymethyl-2-methylpyrimidine diphosphate + 4-Methyl-5-(2-phosphooxyethyl)thiazole <=> Thiamin monophosphate. 4-Amino-5-hydroxymethyl-2-methylpyrimidine diphosphate + 4-Methyl-5-(2-phosphooxyethyl)thiazole <=> Diphosphate + Thiamin monophosphate (R03223, EC 2.5.1.3). Catalysed by thiamine-phosphate pyrophosphorylase: thiE (QLQ22_13705).

Adenine ribonucleotide biosynthesis, IMP => ADP,ATP (module M00049, complete in this genome):
1. IMP <=> N6-(1,2-Dicarboxyethyl)-AMP. Reaction R01135.
2. N6-(1,2-Dicarboxyethyl)-AMP <=> AMP. N6-(1,2-Dicarboxyethyl)-AMP <=> Fumarate + AMP (R01083, EC 4.3.2.2). Catalysed by adenylosuccinate lyase: purB.
3. AMP <=> ADP. ATP + AMP <=> 2 ADP (R00127, EC 2.7.4.3). Catalysed by adenylate kinase: QLQ22_00850.
4. ADP <=> ATP. ATP + NDP <=> ADP + Nucleoside triphosphate (R00331, EC 2.7.4.6). Catalysed by nucleoside-diphosphate kinase: ndk.

Assimilatory sulfate reduction, sulfate => H2S (module M00176, complete in this genome):
1. Sulfate <=> Adenylyl sulfate. ATP + Sulfate <=> Diphosphate + Adenylyl sulfate (R00529, EC 2.7.7.4). Catalysed by sulfate adenylyltransferase: sat (QLQ22_10705).
2. Adenylyl sulfate <=> 3'-Phosphoadenylyl sulfate. ATP + Adenylyl sulfate <=> ADP + 3'-Phosphoadenylyl sulfate (R00509, EC 2.7.1.25). Catalysed by adenylylsulfate kinase: cysC (QLQ22_10710).
3. 3'-Phosphoadenylyl sulfate <=> Sulfite. Reaction R02021.
4. Sulfite <=> Hydrogen sulfide. Hydrogen sulfide + 3 NADP+ + 3 H2O <=> Sulfite + 3 NADPH + 3 H+ (R00858, EC 1.8.1.2). Catalysed by sulfite reductase (NADPH) hemoprotein beta-component: cysI (QLQ22_14685).

Leucine biosynthesis, 2-oxoisovalerate => 2-oxoisocaproate (module M00432, complete in this genome):
1. 3-Methyl-2-oxobutanoic acid + Acetyl-CoA <=> alpha-Isopropylmalate. Reaction R01213.
2. alpha-Isopropylmalate => (2R,3S)-3-Isopropylmalate. alpha-Isopropylmalate <=> 2-Isopropylmaleate + H2O (R03968, EC 4.2.1.33). Catalysed by 3-isopropylmalate/(R)-2-methylmalate dehydratase large subunit: leuC (QLQ22_18800); 3-isopropylmalate/(R)-2-methylmalate dehydratase small subunit: leuD (QLQ22_18795). Then: (2R,3S)-3-Isopropylmalate <=> 2-Isopropylmaleate + H2O (R04001, EC 4.2.1.33). Catalysed by 3-isopropylmalate/(R)-2-methylmalate dehydratase large subunit: leuC; 3-isopropylmalate/(R)-2-methylmalate dehydratase small subunit: leuD.
3. (2R,3S)-3-Isopropylmalate <=> 4-Methyl-2-oxopentanoate. (2R,3S)-3-Isopropylmalate + NAD+ <=> (2S)-2-Isopropyl-3-oxosuccinate + NADH + H+ (R04426, EC 1.1.1.85). Catalysed by 3-isopropylmalate dehydrogenase: leuB (QLQ22_18805). Then: 4-Methyl-2-oxopentanoate + CO2 <=> (2S)-2-Isopropyl-3-oxosuccinate (R01652). Non-enzymatic.

Phosphatidylcholine (PC) biosynthesis, PE => PC (module M00091, complete in this genome):
1. Phosphatidylethanolamine <=> Phosphatidyl-N-methylethanolamine. S-Adenosyl-L-methionine + Phosphatidylethanolamine <=> S-Adenosyl-L-homocysteine + Phosphatidyl-N-methylethanolamine (R02056, EC 2.1.1.17). Catalysed by phosphatidylethanolamine/phosphatidyl-N-methylethanolamine N-methyltransferase: QLQ22_14815.
2. Phosphatidyl-N-methylethanolamine <=> Phosphatidyl-N-dimethylethanolamine. S-Adenosyl-L-methionine + Phosphatidyl-N-methylethanolamine <=> S-Adenosyl-L-homocysteine + Phosphatidyl-N-dimethylethanolamine (R03424, EC 2.1.1.71). Catalysed by phosphatidylethanolamine/phosphatidyl-N-methylethanolamine N-methyltransferase: QLQ22_14815.
3. Phosphatidyl-N-dimethylethanolamine <=> Phosphatidylcholine. S-Adenosyl-L-methionine + Phosphatidyl-N-dimethylethanolamine <=> S-Adenosyl-L-homocysteine + Phosphatidylcholine (R01320, EC 2.1.1.71). Catalysed by phosphatidylethanolamine/phosphatidyl-N-methylethanolamine N-methyltransferase: QLQ22_14815.

Glycogen biosynthesis, glucose-1P => glycogen/starch (module M00854, complete in this genome):
1. D-Glucose 1-phosphate <=> UDP-glucose. UTP + D-Glucose 1-phosphate <=> Diphosphate + UDP-glucose (R00289, EC 2.7.7.9). Catalysed by UTP--glucose-1-phosphate uridylyltransferase: galU (QLQ22_13540), galU (QLQ22_23340), galU (QLQ22_23620), galU (QLQ22_24760).
2. UDP-glucose <=> Amylose. Reaction R00292.
3. From the substrate of step 1: D-Glucose 1-phosphate <=> ADP-glucose. Reaction R00948.
4. ADP-glucose <=> Amylose. ADP-glucose + Amylose <=> ADP + Amylose (R02421, EC 2.4.1.21). Catalysed by starch synthase: glgA (QLQ22_20125).
5. Amylose <=> Starch (R02110, EC 2.4.1.18). Catalysed by 1,4-alpha-glucan branching enzyme: glgB (QLQ22_20140).

Cysteine biosynthesis, serine => cysteine (module M00021, complete in this genome):
1. L-Serine <=> O-Acetyl-L-serine. L-Serine + Acetyl-CoA <=> O-Acetyl-L-serine + CoA (R00586, EC 2.3.1.30). Catalysed by serine O-acetyltransferase: cysE (QLQ22_00635).
2. O-Acetyl-L-serine + Hydrogen sulfide <=> L-Cysteine. O-Acetyl-L-serine + Hydrogen sulfide <=> L-Cysteine + Acetate (R00897, EC 2.5.1.47). Catalysed by cysteine synthase: cysK (QLQ22_00460), cysK (QLQ22_19680).

Proline biosynthesis, glutamate => proline (module M00015, complete in this genome):
1. L-Glutamate <=> L-Glutamyl 5-phosphate. ATP + L-Glutamate <=> ADP + L-Glutamyl 5-phosphate (R00239, EC 2.7.2.11). Catalysed by glutamate 5-kinase: proB (QLQ22_02455), proB (QLQ22_07365).
2. L-Glutamyl 5-phosphate <=> L-Glutamate 5-semialdehyde. Reaction R03313.
3. L-Glutamate 5-semialdehyde <=> (S)-1-Pyrroline-5-carboxylate. L-Glutamate 5-semialdehyde <=> (S)-1-Pyrroline-5-carboxylate + H2O (R03314). Non-enzymatic.
4. (S)-1-Pyrroline-5-carboxylate <=> L-Proline. L-Proline + NADP+ <=> (S)-1-Pyrroline-5-carboxylate + NADPH + H+ (R01251, EC 1.5.1.2). Catalysed by pyrroline-5-carboxylate reductase: proC (QLQ22_02450), proC (QLQ22_04580), proC (QLQ22_17225).

Galactose degradation, Leloir pathway, galactose => alpha-D-glucose-1P (module M00632, complete in this genome):
1. D-Galactose <=> alpha-D-Galactose. Reaction R10619.
2. alpha-D-Galactose <=> alpha-D-Galactose 1-phosphate. Reaction R01092.
3. alpha-D-Galactose 1-phosphate + UDP-glucose <=> UDP-alpha-D-galactose + D-Glucose 1-phosphate. UDP-glucose + alpha-D-Galactose 1-phosphate <=> D-Glucose 1-phosphate + UDP-alpha-D-galactose (R00955, EC 2.7.7.12). Catalysed by UDPglucose--hexose-1-phosphate uridylyltransferase: galT (QLQ22_01950).
4. UDP-alpha-D-galactose <=> UDP-glucose. UDP-glucose <=> UDP-alpha-D-galactose (R00291, EC 5.1.3.2). Catalysed by UDP-glucose 4-epimerase: galE (QLQ22_01945), galE (QLQ22_13440).

Assimilatory nitrate reduction, nitrate => ammonia (module M00531, complete in this genome):
1. Nitrate <=> Nitrite. Reaction R00791 or R00794 or R00796 or R00798.
2. Nitrite <=> Ammonia. Ammonia + 3 NAD+ + 2 H2O <=> Nitrite + 3 NADH + 3 H+ (R00787, EC 1.7.1.4). Catalysed by nitrite reductase [NAD(P)H] small subunit: nirD (QLQ22_03375); nitrite reductase [NAD(P)H] large subunit: nirB (QLQ22_03360), nirB (QLQ22_03370). Alternatively: Ammonia + 3 NADP+ + 2 H2O <=> Nitrite + 3 NADPH + 3 H+ (R00789, EC 1.7.1.4). Catalysed by nitrite reductase [NAD(P)H] small subunit: nirD; nitrite reductase [NAD(P)H] large subunit: nirB.

Tetrahydrofolate biosynthesis, GTP => THF (module M00126, partly present):
1. GTP <=> Formamidopyrimidine nucleoside triphosphate. Reaction R00428 (folE, folE2), as in step 1 of module M00988.
2. Formamidopyrimidine nucleoside triphosphate <=> 2,5-Diaminopyrimidine nucleoside triphosphate. Reaction R05046 (folE, folE2), as in step 2 of module M00988.
3. 2,5-Diaminopyrimidine nucleoside triphosphate <=> 2,5-Diamino-6-(5'-triphosphoryl-3',4'-trihydroxy-2'-oxopentyl)-amino-4-oxopyrimidine. Reaction R05048 (folE, folE2), as in step 3 of module M00988.
4. 2,5-Diamino-6-(5'-triphosphoryl-3',4'-trihydroxy-2'-oxopentyl)-amino-4-oxopyrimidine <=> 7,8-Dihydroneopterin 3'-triphosphate. Reaction R04639 (folE, folE2), as in step 4 of module M00988.
5. 7,8-Dihydroneopterin 3'-triphosphate <=> Dihydroneopterin phosphate. Reaction R04638.
6. Dihydroneopterin phosphate <=> 7,8-Dihydroneopterin. Reaction R04621.
Alternative to steps 5-6: 7,8-Dihydroneopterin 3'-triphosphate <=> 7,8-Dihydroneopterin. 7,8-Dihydroneopterin 3'-triphosphate + 3 H2O <=> 7,8-Dihydroneopterin + 3 Orthophosphate (R04620, EC 3.1.3.1). Catalysed by alkaline phosphatase: QLQ22_14795.
7. 7,8-Dihydroneopterin <=> 6-(Hydroxymethyl)-7,8-dihydropterin. 7,8-Dihydroneopterin <=> Glycolaldehyde + 6-(Hydroxymethyl)-7,8-dihydropterin (R03504, EC 4.1.2.25). Catalysed by 7,8-dihydroneopterin aldolase/epimerase/oxygenase: folB (QLQ22_00485).
8. 6-(Hydroxymethyl)-7,8-dihydropterin <=> 6-Hydroxymethyl-7,8-dihydropterin diphosphate. ATP + 6-(Hydroxymethyl)-7,8-dihydropterin <=> AMP + 6-Hydroxymethyl-7,8-dihydropterin diphosphate (R03503, EC 2.7.6.3). Catalysed by 2-amino-4-hydroxy-6-hydroxymethyldihydropteridine diphosphokinase: folK (QLQ22_00490).
9. From the product of step 7: 6-(Hydroxymethyl)-7,8-dihydropterin <=> Dihydropteroate. 6-(Hydroxymethyl)-7,8-dihydropterin + 4-Aminobenzoate <=> Dihydropteroate + H2O (R03066, EC 2.5.1.15). Catalysed by dihydropteroate synthase: folP (QLQ22_00480).
10. From the product of step 8: 6-Hydroxymethyl-7,8-dihydropterin diphosphate <=> Dihydropteroate. 6-Hydroxymethyl-7,8-dihydropterin diphosphate + 4-Aminobenzoate <=> Diphosphate + Dihydropteroate (R03067, EC 2.5.1.15). Catalysed by dihydropteroate synthase: folP.
11. Dihydropteroate <=> Dihydrofolate. Reaction R02237.
12. Dihydrofolate <=> Tetrahydrofolate. Reaction R00936 or R00939.

Pentose phosphate pathway (Pentose phosphate cycle) (module M00004, partly present):
1. beta-D-Glucose 6-phosphate <=> D-Glucono-1,5-lactone 6-phosphate. beta-D-Glucose 6-phosphate + NADP+ <=> D-Glucono-1,5-lactone 6-phosphate + NADPH + H+ (R02736, EC 1.1.1.363, 1.1.1.49). Catalysed by glucose-6-phosphate 1-dehydrogenase: zwf (QLQ22_17275). Alternatively: beta-D-Glucose 6-phosphate + NAD+ <=> D-Glucono-1,5-lactone 6-phosphate + NADH + H+ (R10907, EC 1.1.1.363). Catalysed by glucose-6-phosphate 1-dehydrogenase: zwf.
2. D-Glucono-1,5-lactone 6-phosphate <=> 6-Phospho-D-gluconate. Reaction R02035.
3. 6-Phospho-D-gluconate <=> D-Ribulose 5-phosphate. 6-Phospho-D-gluconate + NADP+ <=> D-Ribulose 5-phosphate + CO2 + NADPH + H+ (R01528, EC 1.1.1.44). Catalysed by 6-phosphogluconate dehydrogenase: gndA (QLQ22_17290), gnd (QLQ22_22400). Alternatively: 6-Phospho-D-gluconate + NAD+ <=> D-Ribulose 5-phosphate + CO2 + NADH + H+ (R10221, EC 1.1.1.343). Catalysed by 6-phosphogluconate dehydrogenase: gndA, gnd.
4. D-Ribulose 5-phosphate <=> D-Xylulose 5-phosphate. Reaction R01529 (rpe), as in step 4 of module M00007.
5. From the product of step 3: D-Ribulose 5-phosphate <=> D-Ribose 5-phosphate. Reaction R01056 (rpiA, rpiB), as in step 5 of module M00007.
6. D-Ribose 5-phosphate + D-Xylulose 5-phosphate <=> Sedoheptulose 7-phosphate + D-Glyceraldehyde 3-phosphate. Reaction R01641 (tkt), as in step 3 of module M00007.
7. Sedoheptulose 7-phosphate + D-Glyceraldehyde 3-phosphate <=> D-Erythrose 4-phosphate + D-Fructose 6-phosphate. Reaction R08575 (fsa), as in step 2 of module M00007.
8. D-Erythrose 4-phosphate + D-Xylulose 5-phosphate <=> D-Fructose 6-phosphate + D-Glyceraldehyde 3-phosphate. Reaction R01067 (tkt), as in step 1 of module M00007.
9. D-Fructose 6-phosphate <=> alpha-D-Glucose 6-phosphate. Reaction R13199.
10. alpha-D-Glucose 6-phosphate <=> beta-D-Glucose 6-phosphate. Reaction R02739.

Reductive citrate cycle (Arnon-Buchanan cycle) (module M00173, partly present):
1. Acetyl-CoA <=> Pyruvate. Reaction R01196 or R10866.
2. Pyruvate <=> Phosphoenolpyruvate. Reaction R00199 or R00206.
3. Phosphoenolpyruvate <=> Oxaloacetate. Orthophosphate + Oxaloacetate <=> H2O + Phosphoenolpyruvate + CO2 (R00345, EC 4.1.1.31). Catalysed by phosphoenolpyruvate carboxylase: ppc (QLQ22_15595).
Alternative to steps 2-3: Pyruvate <=> Oxaloacetate. ATP + Pyruvate + HCO3- <=> ADP + Orthophosphate + Oxaloacetate (R00344, EC 6.4.1.1). Catalysed by pyruvate carboxylase: pyc (QLQ22_10275).
4. Oxaloacetate <=> (S)-Malate. Reaction R00342 (mdh), as in step 10 of module M00009.
5. (S)-Malate <=> Fumarate. Reaction R01082 (fumC), as in step 9 of module M00009.
6. Fumarate <=> Succinate. Reaction R02164 (sdhA, sdhB, QLQ22_18890), as in step 8 of module M00009.
7. Succinate <=> Succinyl-CoA. Reaction R00405 (sucD, sucC), as in step 7 of module M00009.
8. Succinyl-CoA <=> 2-Oxoglutarate. Reaction R01197.
9. 2-Oxoglutarate <=> Isocitrate. Reaction R00267 (icd), as in step 3 of module M00009.
10. Isocitrate <=> cis-Aconitate. Reaction R01900 (acnA), as in step 2 of module M00009.
11. cis-Aconitate <=> Citrate. Reaction R01325 (acnA), as in step 2 of module M00009.
12. Citrate <=> (3S)-Citryl-CoA. Reaction R01322.
13. (3S)-Citryl-CoA <=> Oxaloacetate + Acetyl-CoA. Reaction R00354.

Cobalamin biosynthesis, cobyrinate a,c-diamide => cobalamin (module M00122, partly present):
1. Cob(II)yrinate a,c diamide <=> Adenosyl cobyrinate a,c diamide. 2 ATP + 2 Cob(II)yrinate a,c diamide + [Reduced NADPH---hemoprotein reductase] <=> 2 Triphosphate + 2 Adenosyl cobyrinate a,c diamide + [Oxidized NADPH---hemoprotein reductase] (R12184, EC 2.5.1.17). Catalysed by cob(I)alamin adenosyltransferase: cobO (QLQ22_12630).
2. Adenosyl cobyrinate a,c diamide <=> Adenosyl cobyrinate hexaamide. Reaction R05225.
3. Adenosyl cobyrinate hexaamide <=> Adenosyl cobinamide. ATP + Adenosyl cobyrinate hexaamide + (R)-1-Aminopropan-2-ol <=> ADP + Orthophosphate + Adenosyl cobinamide (R07302, EC 6.3.1.10). Catalysed by adenosylcobinamide-phosphate synthase: cbiB (QLQ22_12600).
4. Adenosyl cobinamide <=> Adenosyl cobinamide phosphate. Adenosyl cobinamide + ATP <=> Adenosyl cobinamide phosphate + ADP (R05221, EC 2.7.1.156). Catalysed by adenosylcobinamide kinase / adenosylcobinamide-phosphate guanylyltransferase: QLQ22_12590. Alternatively: Adenosyl cobinamide + GTP <=> Adenosyl cobinamide phosphate + GDP (R06558, EC 2.7.1.156). Catalysed by adenosylcobinamide kinase / adenosylcobinamide-phosphate guanylyltransferase: QLQ22_12590.
Alternative to steps 3-4: Adenosyl cobyrinate hexaamide <=> Adenosyl cobinamide phosphate. Adenosyl cobyrinate hexaamide + D-1-Aminopropan-2-ol O-phosphate + ATP <=> Adenosyl cobinamide phosphate + ADP + Orthophosphate (R06529, EC 6.3.1.10). Catalysed by adenosylcobinamide-phosphate synthase: cbiB.
5. Adenosyl cobinamide phosphate <=> Adenosine-GDP-cobinamide. Adenosyl cobinamide phosphate + GTP <=> Adenosine-GDP-cobinamide + Diphosphate (R05222, EC 2.7.7.62). Catalysed by adenosylcobinamide kinase / adenosylcobinamide-phosphate guanylyltransferase: QLQ22_12590.
6. New starting compound: Dimethylbenzimidazole <=> N1-(5-Phospho-alpha-D-ribosyl)-5,6-dimethylbenzimidazole. Nicotinate D-ribonucleotide + Dimethylbenzimidazole <=> Nicotinate + N1-(5-Phospho-alpha-D-ribosyl)-5,6-dimethylbenzimidazole + H+ (R04148, EC 2.4.2.21). Catalysed by nicotinate-nucleotide--dimethylbenzimidazole phosphoribosyltransferase: cobT (QLQ22_12620).
7. N1-(5-Phospho-alpha-D-ribosyl)-5,6-dimethylbenzimidazole <=> alpha-Ribazole. Reaction R04594.
8. Adenosine-GDP-cobinamide + alpha-Ribazole <=> Cobamide coenzyme. Cobamide coenzyme + GMP <=> Adenosine-GDP-cobinamide + alpha-Ribazole (R05223, EC 2.7.8.26). Catalysed by adenosylcobinamide-GDP ribazoletransferase: cobS (QLQ22_12585).

Pimeloyl-ACP biosynthesis, BioC-BioH pathway, malonyl-ACP => pimeloyl-ACP (module M00572, partly present):
1. Malonyl-[acyl-carrier protein] <=> Malonyl-[acp] methyl ester. Reaction R09543.
2. Malonyl-[acp] methyl ester <=> 3-Ketoglutaryl-[acp] methyl ester. Malonyl-[acp] methyl ester + Malonyl-[acyl-carrier protein] <=> 3-Ketoglutaryl-[acp] methyl ester + CO2 + Acyl-carrier protein (R10115, EC 2.3.1.179). Catalysed by 3-oxoacyl-[acyl-carrier-protein] synthase II: fabF.
3. 3-Ketoglutaryl-[acp] methyl ester <=> 3-Hydroxyglutaryl-[acp] methyl ester. 3-Ketoglutaryl-[acp] methyl ester + NADPH + H+ <=> 3-Hydroxyglutaryl-[acp] methyl ester + NADP+ (R10116, EC 1.1.1.100). Catalysed by 3-oxoacyl-[acyl-carrier protein] reductase: QLQ22_11365, QLQ22_19275.
4. 3-Hydroxyglutaryl-[acp] methyl ester <=> Enoylglutaryl-[acp] methyl ester. 3-Hydroxyglutaryl-[acp] methyl ester <=> Enoylglutaryl-[acp] methyl ester + H2O (R10117, EC 4.2.1.59). Catalysed by 3-hydroxyacyl-[acyl-carrier-protein] dehydratase: fabZ.
5. Enoylglutaryl-[acp] methyl ester <=> Glutaryl-[acp] methyl ester. Enoylglutaryl-[acp] methyl ester + NADPH + H+ <=> Glutaryl-[acp] methyl ester + NADP+ (R10118, EC 1.3.1.10). Catalysed by enoyl-[acyl-carrier protein] reductase I: fabI.
6. Glutaryl-[acp] methyl ester <=> 3-Ketopimeloyl-[acp] methyl ester. Glutaryl-[acp] methyl ester + Malonyl-[acyl-carrier protein] <=> 3-Ketopimeloyl-[acp] methyl ester + CO2 + Acyl-carrier protein (R10119, EC 2.3.1.179). Catalysed by 3-oxoacyl-[acyl-carrier-protein] synthase II: fabF.
7. 3-Ketopimeloyl-[acp] methyl ester <=> 3-Hydroxypimeloyl-[acp] methyl ester. 3-Ketopimeloyl-[acp] methyl ester + NADPH + H+ <=> 3-Hydroxypimeloyl-[acp] methyl ester + NADP+ (R10120, EC 1.1.1.100). Catalysed by 3-oxoacyl-[acyl-carrier protein] reductase: QLQ22_11365, QLQ22_19275.
8. 3-Hydroxypimeloyl-[acp] methyl ester <=> Enoylpimeloyl-[acp] methyl ester. 3-Hydroxypimeloyl-[acp] methyl ester <=> Enoylpimeloyl-[acp] methyl ester + H2O (R10121, EC 4.2.1.59). Catalysed by 3-hydroxyacyl-[acyl-carrier-protein] dehydratase: fabZ.
9. Enoylpimeloyl-[acp] methyl ester <=> Pimeloyl-[acyl-carrier protein] methyl ester. Enoylpimeloyl-[acp] methyl ester + NADPH + H+ <=> Pimeloyl-[acyl-carrier protein] methyl ester + NADP+ (R10122, EC 1.3.1.10). Catalysed by enoyl-[acyl-carrier protein] reductase I: fabI.
10. Pimeloyl-[acyl-carrier protein] methyl ester <=> Pimeloyl-[acyl-carrier protein]. Reaction R09725.

Heme biosynthesis, plants and bacteria, glutamate => heme (module M00121, partly present):
1. L-Glutamate <=> L-Glutamyl-tRNA(Glu). tRNA(Glu) + L-Glutamate + ATP <=> L-Glutamyl-tRNA(Glu) + Diphosphate + AMP (R05578, EC 6.1.1.24). Catalysed by nondiscriminating glutamyl-tRNA synthetase: gltX (QLQ22_00630).
2. L-Glutamyl-tRNA(Glu) <=> (S)-4-Amino-5-oxopentanoate. L-Glutamyl-tRNA(Glu) + NADPH + H+ <=> (S)-4-Amino-5-oxopentanoate + tRNA(Glu) + NADP+ (R04109, EC 1.2.1.70). Catalysed by glutamyl-tRNA reductase: hemA (QLQ22_18755).
3. (S)-4-Amino-5-oxopentanoate <=> 5-Aminolevulinate. Reaction R02272.
4. 5-Aminolevulinate <=> Porphobilinogen. 2 5-Aminolevulinate <=> Porphobilinogen + 2 H2O (R00036, EC 4.2.1.24). Catalysed by porphobilinogen synthase: hemB (QLQ22_18735).
5. Porphobilinogen <=> Hydroxymethylbilane. 4 Porphobilinogen + H2O <=> Hydroxymethylbilane + 4 Ammonia (R00084, EC 2.5.1.61). Catalysed by hydroxymethylbilane synthase: hemC (QLQ22_18745).
